A KEGG organism pathway
Organism: Mycolicibacterium vanbaalenii (Prokaryotes > Bacteria > Actinomycetota > Mycolicibacterium) (part 7 of 10)
Genes are placed on KEGG's reference pathway by orthology. The organism may not use every step.

Further reactions
- 2-Hydroxy-2,4-pentadienoate <=> 2-Hydroxy-6-oxonona-2,4-diene-1,9-dioate. 2-Hydroxy-2,4-pentadienoate + Succinate <=> 2-Hydroxy-6-oxonona-2,4-diene-1,9-dioate + H2O (R02603, EC 3.7.1.14). Catalysed by 2-hydroxy-6-oxonona-2,4-dienedioate hydrolase: Mvan_0538, Mvan_4167, Mvan_4246, Mvan_4414.
- cis-1,2-Dihydro-3-ethylcatechol <=> Ethylbenzene. Ethylbenzene + Oxygen + NADH + H+ <=> cis-1,2-Dihydro-3-ethylcatechol + NAD+ (R05440, EC 1.14.12.-). Catalysed by ethylbenzene dioxygenase subunit beta: Mvan_0526.
- 2-Methylpropanoyl-CoA <=> 2-Methylprop-2-enoyl-CoA. 2-Methylpropanoyl-CoA + Acceptor <=> 2-Methylprop-2-enoyl-CoA + Reduced acceptor (R02661, EC 1.3.8.5, 1.3.8.7). Catalysed by acyl-CoA dehydrogenase: Mvan_0116, Mvan_0281, Mvan_1892, Mvan_1906, Mvan_2567, Mvan_2875, Mvan_3918, Mvan_4200, Mvan_4205, Mvan_4210, Mvan_4847, Mvan_5722; short-chain 2-methylacyl-CoA dehydrogenase: Mvan_4089.
- 2-Methylprop-2-enoyl-CoA <=> (S)-3-Hydroxyisobutyryl-CoA. 2-Methylprop-2-enoyl-CoA + H2O <=> (S)-3-Hydroxyisobutyryl-CoA (R04224, EC 4.2.1.17). Catalysed by enoyl-CoA hydratase: Mvan_2089, Mvan_2741, Mvan_4083, Mvan_4681; 3-hydroxyacyl-CoA dehydrogenase / enoyl-CoA hydratase / 3-hydroxybutyryl-CoA epimerase: Mvan_0915, Mvan_5066.
- (S)-3-Hydroxyisobutyrate <=> (S)-Methylmalonate semialdehyde. (S)-3-Hydroxyisobutyrate + NAD+ <=> (S)-Methylmalonate semialdehyde + NADH + H+ (R05066, EC 1.1.1.31). Catalysed by 3-hydroxyisobutyrate dehydrogenase: Mvan_1360, Mvan_4174.
- (S)-Methylmalonate semialdehyde <=> Propanoyl-CoA. (S)-Methylmalonate semialdehyde + CoA + NAD+ <=> Propanoyl-CoA + CO2 + NADH + H+ (R00935, EC 1.2.1.27). Catalysed by malonate-semialdehyde dehydrogenase (acetylating) / methylmalonate-semialdehyde dehydrogenase: Mvan_1362, Mvan_1824.
- (S)-Methylmalonate semialdehyde <=> Methylmalonate. (S)-Methylmalonate semialdehyde + NAD+ + H2O <=> Methylmalonate + NADH + H+ (R03869, EC 1.2.1.3). Catalysed by aldehyde dehydrogenase (NAD+): Mvan_0105, Mvan_0240, Mvan_0904, Mvan_2005, Mvan_2226, Mvan_2878, Mvan_4156, Mvan_4953, Mvan_5157.
- (S)-Methylmalonate semialdehyde <=> L-3-Aminoisobutanoate. L-3-Aminoisobutanoate + 2-Oxoglutarate <=> (S)-Methylmalonate semialdehyde + L-Glutamate (R04188, EC 2.6.1.22). Catalysed by 4-aminobutyrate aminotransferase / (S)-3-amino-2-methylpropionate transaminase / 5-aminovalerate transaminase: Mvan_1858, Mvan_2581.
- 2-Methylpropanoyl-CoA <=> [Dihydrolipoyllysine-residue (2-methylpropanoyl)transferase] S-(2-methylpropanoyl)dihydrolipoyllysine. 2-Methylpropanoyl-CoA + Enzyme N6-(dihydrolipoyl)lysine <=> CoA + [Dihydrolipoyllysine-residue (2-methylpropanoyl)transferase] S-(2-methylpropanoyl)dihydrolipoyllysine (R02662, EC 2.3.1.168). Catalysed by 2-oxoisovalerate dehydrogenase E2 component (dihydrolipoyl transacylase): Mvan_4084.
- D-Phenylalanine <=> Phenylpyruvate. D-Phenylalanine + H2O + Quinone <=> Phenylpyruvate + Ammonia + Hydroquinone (R01374, EC 1.4.5.1). Catalysed by D-amino-acid dehydrogenase: Mvan_4780.
- 2-Phenylacetamide <=> Phenylacetic acid. 2-Phenylacetamide + H2O <=> Phenylacetic acid + Ammonia (R02540, EC 3.5.1.4). Catalysed by amidase: Mvan_2213, Mvan_3155, Mvan_3824, Mvan_5822.
- Benzene-1,2,4-triol <=> 2-Maleylacetate. Benzene-1,2,4-triol + Oxygen <=> 2-Maleylacetate (R03891, EC 1.13.11.37). Catalysed by hydroxyquinol 1,2-dioxygenase: Mvan_4404.
- Benzene-1,2,4-triol <=> 3-Hydroxy-cis,cis-muconate. Benzene-1,2,4-triol + Oxygen <=> 3-Hydroxy-cis,cis-muconate (R04061, EC 1.13.11.37). Catalysed by hydroxyquinol 1,2-dioxygenase: Mvan_4404.
- L-Phenylalanine <=> 2-Phenylacetamide. L-Phenylalanine + Oxygen <=> 2-Phenylacetamide + CO2 (R00698, EC 1.11.1.21). Catalysed by catalase-peroxidase: Mvan_2984, Mvan_3208.
- 4-Hydroxyphenylacetate <=> 3,4-Dihydroxyphenylacetate. 4-Hydroxyphenylacetate + Oxygen + NADH + H+ <=> 3,4-Dihydroxyphenylacetate + NAD+ + H2O (R02698, EC 1.14.14.9). Catalysed by 4-hydroxyphenylacetate 3-monooxygenase: Mvan_3156.
- 4-Coumaryl alcohol <=> p-Hydroxyphenyl lignin (R04007, EC 1.11.1.21). Catalysed by catalase-peroxidase: Mvan_2984, Mvan_3208.
- Coniferyl alcohol <=> Guaiacyl lignin (R02596, EC 1.11.1.21). Catalysed by catalase-peroxidase: Mvan_2984, Mvan_3208.
- Sinapyl alcohol <=> Syringyl lignin (R03919, EC 1.11.1.21). Catalysed by catalase-peroxidase: Mvan_2984, Mvan_3208.
- Itaconate <=> Itaconyl-CoA. ATP + Itaconate + CoA <=> ADP + Orthophosphate + Itaconyl-CoA (R02404, EC 6.2.1.5). Catalysed by succinyl-CoA synthetase alpha subunit: Mvan_4869; succinyl-CoA synthetase beta subunit: Mvan_4870.
- Itaconate <=> Itaconyl-CoA. Succinyl-CoA + Itaconate <=> Succinate + Itaconyl-CoA (R02407, EC 2.8.3.-). Catalysed by itaconate CoA-transferase: Mvan_4208.
- 2-Deoxy-5-keto-D-gluconic acid 6-phosphate <=> 2-Deoxy-5-keto-D-gluconic acid. 2-Deoxy-5-keto-D-gluconic acid + ATP <=> 2-Deoxy-5-keto-D-gluconic acid 6-phosphate + ADP (R05661, EC 2.7.1.92). Catalysed by 5-dehydro-2-deoxygluconokinase: Mvan_4016.
- D-Fructose 6-phosphate <=> D-Fructose 1,6-bisphosphate. Diphosphate + D-Fructose 6-phosphate <=> Orthophosphate + D-Fructose 1,6-bisphosphate (R00764, EC 2.7.1.90). Catalysed by ATP-dependent phosphofructokinase / diphosphate-dependent phosphofructokinase: Mvan_2116.
- GTP <=> GMP. GTP + H2O <=> GMP + Diphosphate (R00426, EC 3.6.1.9). Catalysed by nucleoside triphosphate diphosphatase: Mvan_4776.
- GTP <=> Guanosine 3'-diphosphate 5'-triphosphate. ATP + GTP <=> AMP + Guanosine 3'-diphosphate 5'-triphosphate (R00429, EC 2.7.6.5). Catalysed by GTP diphosphokinase / guanosine-3',5'-bis(diphosphate) 3'-diphosphatase: Mvan_2587.
- Guanosine 3'-diphosphate 5'-triphosphate <=> Guanosine 3',5'-bis(diphosphate). Guanosine 3'-diphosphate 5'-triphosphate + H2O <=> Guanosine 3',5'-bis(diphosphate) + Orthophosphate (R03409, EC 3.6.1.11, 3.6.1.40). Catalysed by exopolyphosphatase / guanosine-5'-triphosphate,3'-diphosphate pyrophosphatase: Mvan_0833, Mvan_4768.
- Guanosine 3',5'-bis(diphosphate) <=> GDP. Guanosine 3',5'-bis(diphosphate) + H2O <=> GDP + Diphosphate (R00336, EC 3.1.7.2). Catalysed by GTP diphosphokinase / guanosine-3',5'-bis(diphosphate) 3'-diphosphatase: Mvan_2587.
- GDP <=> GTP. GTP + Pyruvate <=> GDP + Phosphoenolpyruvate (R00430, EC 2.7.1.40). Catalysed by pyruvate kinase: Mvan_0632, Mvan_2824.
- GTP <=> 3',5'-Cyclic GMP. GTP <=> 3',5'-Cyclic GMP + Diphosphate (R00434, EC 4.6.1.1). Catalysed by adenylate cyclase: Mvan_2839, Mvan_4265, Mvan_4452, Mvan_4613, Mvan_5395.
- Guanosine <=> Guanine. Guanosine + H2O <=> Guanine + D-Ribose (R01677, EC 3.2.2.1). Catalysed by purine nucleosidase: Mvan_1526.
- Guanine <=> GMP. GMP + Diphosphate <=> Guanine + 5-Phospho-alpha-D-ribose 1-diphosphate (R01229, EC 2.4.2.8). Catalysed by hypoxanthine phosphoribosyltransferase: Mvan_5377.
- Xanthosine <=> Xanthine. Xanthosine + H2O <=> Xanthine + D-Ribose (R02143, EC 3.2.2.1). Catalysed by purine nucleosidase: Mvan_1526.
- Xanthine <=> Xanthosine 5'-phosphate. Xanthosine 5'-phosphate + Diphosphate <=> Xanthine + 5-Phospho-alpha-D-ribose 1-diphosphate (R02142, EC 2.4.2.8). Catalysed by hypoxanthine phosphoribosyltransferase: Mvan_5377.
- Xanthosine 5'-phosphate <=> Xanthosine. Xanthosine 5'-phosphate + H2O <=> Xanthosine + Orthophosphate (R02719, EC 3.1.3.5). Catalysed by 5'-nucleotidase: Mvan_2196.
- Xanthosine <=> Xanthine. Xanthosine + Orthophosphate <=> Xanthine + alpha-D-Ribose 1-phosphate (R02297, EC 2.4.2.1). Catalysed by purine-nucleoside phosphorylase: Mvan_1610.
- 1,7-Dimethylxanthine <=> 5-Acetylamino-6-formylamino-3-methyluracil (R07940, EC 2.3.1.5). Catalysed by arylamine N-acetyltransferase: Mvan_0235.
- dGTP <=> dGMP. dGTP + H2O <=> dGMP + Diphosphate (R01855, EC 3.6.1.-). Catalysed by XTP/dITP diphosphohydrolase: Mvan_4286.
- dGTP <=> Deoxyguanosine. dGTP + H2O <=> Deoxyguanosine + Triphosphate (R01856, EC 3.1.5.1). Catalysed by dGTPase: Mvan_3815.
- Deoxyguanosine <=> dGMP. dGMP + H2O <=> Deoxyguanosine + Orthophosphate (R01968, EC 3.1.3.5). Catalysed by 5'-nucleotidase: Mvan_2196.
- Deoxyguanosine <=> Guanine. Deoxyguanosine + Orthophosphate <=> Guanine + 2-Deoxy-D-ribose 1-phosphate (R01969, EC 2.4.2.1). Catalysed by purine-nucleoside phosphorylase: Mvan_1610.
- Dihydrofolate <=> Folate. Dihydrofolate + NAD+ <=> Folate + NADH + H+ (R02235, EC 1.5.1.3). Catalysed by dihydrofolate reductase: Mvan_2381.
- Folate <=> Tetrahydrofolate. Tetrahydrofolate + 2 NAD+ <=> Folate + 2 NADH + 2 H+ (R00937, EC 1.5.1.3). Catalysed by dihydrofolate reductase: Mvan_2381.
- Tetrahydrofolate <=> 10-Formyltetrahydrofolate. 10-Formyltetrahydrofolate + H2O <=> Formate + Tetrahydrofolate (R00944, EC 3.5.1.10). Catalysed by formyltetrahydrofolate deformylase: Mvan_1265.
- Folinic acid <=> 5,10-Methenyltetrahydrofolate. ATP + Folinic acid + H+ <=> ADP + Orthophosphate + 5,10-Methenyltetrahydrofolate (R02301, EC 6.3.3.2). Catalysed by 5-formyltetrahydrofolate cyclo-ligase: Mvan_4834.
- Tetrahydrofolate <=> 10-Formyltetrahydrofolate. L-Methionyl-tRNA + 10-Formyltetrahydrofolate <=> Tetrahydrofolate + N-Formylmethionyl-tRNA (R03940, EC 2.1.2.9). Catalysed by methionyl-tRNA formyltransferase: Mvan_2687.
- Tetrahydrofolate <=> 5,10-Methenyltetrahydrofolate. 5'-Phosphoribosylglycinamide + 5,10-Methenyltetrahydrofolate + H2O <=> 5'-Phosphoribosyl-N-formylglycinamide + Tetrahydrofolate (R04326, EC 2.1.2.2). Catalysed by phosphoribosylglycinamide formyltransferase 1: Mvan_4857.
- Folate <=> Tetrahydrofolate. Tetrahydrofolate + 2 NADP+ <=> Folate + 2 NADPH + 2 H+ (R00940, EC 1.5.1.3). Catalysed by dihydrofolate reductase: Mvan_2381.
- Dihydrofolate <=> Folate. Dihydrofolate + NADP+ <=> Folate + NADPH + H+ (R02236, EC 1.5.1.3). Catalysed by dihydrofolate reductase: Mvan_2381.
- L-Methionine <=> Methanethiol. O-Acetyl-L-homoserine + Methanethiol <=> L-Methionine + Acetate (R00651, EC 2.5.1.49). Catalysed by O-acetylhomoserine (thiol)-lyase: Mvan_1554.
- Thiosulfate <=> Sulfite. Thiosulfate + Cyanide ion <=> Sulfite + Thiocyanate (R01931, EC 2.8.1.1). Catalysed by thiosulfate/3-mercaptopyruvate sulfurtransferase: Mvan_1669, Mvan_5101, Mvan_5322.
- Adenylyl sulfate <=> P1,P4-Bis(5'-adenosyl)tetraphosphate. Adenylyl sulfate + ATP <=> Sulfate + P1,P4-Bis(5'-adenosyl)tetraphosphate (R01618, EC 2.7.7.53). Catalysed by ATP adenylyltransferase: Mvan_2559.
- AMP <=> Adenosine. ATP + Adenosine <=> ADP + AMP (R00185, EC 2.7.1.20). Catalysed by adenosine kinase: Mvan_3566.
- Adenosine <=> Adenine. Adenosine + H2O <=> Adenine + D-Ribose (R01245, EC 3.2.2.1). Catalysed by purine nucleosidase: Mvan_1526.
- Adenosine <=> Adenine. Adenosine + Orthophosphate <=> Adenine + alpha-D-Ribose 1-phosphate (R01561, EC 2.4.2.1). Catalysed by purine-nucleoside phosphorylase: Mvan_1610; purine-nucleoside/S-methyl-5'-thioadenosine phosphorylase / adenosine deaminase: Mvan_3519.
- AMP <=> Adenine. AMP + Diphosphate <=> Adenine + 5-Phospho-alpha-D-ribose 1-diphosphate (R00190, EC 2.4.2.7). Catalysed by adenine phosphoribosyltransferase: Mvan_2586.
- P1,P4-Bis(5'-adenosyl)tetraphosphate <=> ADP. ADP + ATP <=> Orthophosphate + P1,P4-Bis(5'-adenosyl)tetraphosphate (R00126, EC 2.7.7.53). Catalysed by ATP adenylyltransferase: Mvan_2559.
- ATP <=> AMP. ATP + H2O <=> AMP + Diphosphate (R00087, EC 3.6.1.9). Catalysed by nucleoside triphosphate diphosphatase: Mvan_4776.
- ATP <=> 3',5'-Cyclic AMP. ATP <=> 3',5'-Cyclic AMP + Diphosphate (R00089, EC 4.6.1.1). Catalysed by adenylate cyclase: Mvan_2839, Mvan_4265, Mvan_4452, Mvan_4613, Mvan_5395.
- dATP <=> dADP. dATP + Pyruvate <=> dADP + Phosphoenolpyruvate (R01138, EC 2.7.1.40). Catalysed by pyruvate kinase: Mvan_0632, Mvan_2824.
- dADP <=> dAMP. ATP + dAMP <=> ADP + dADP (R01547, EC 2.7.4.3). Catalysed by adenylate kinase: Mvan_1348.
- dAMP <=> Deoxyadenosine. dAMP + H2O <=> Deoxyadenosine + Orthophosphate (R02088, EC 3.1.3.5). Catalysed by 5'-nucleotidase: Mvan_2196.
- Deoxyadenosine <=> Deoxyinosine. Deoxyadenosine + H2O <=> Deoxyinosine + Ammonia (R02556, EC 3.5.4.4). Catalysed by adenosine deaminase: Mvan_1592.
- Deoxyadenosine <=> Adenine. Deoxyadenosine + Orthophosphate <=> Adenine + 2-Deoxy-D-ribose 1-phosphate (R02557, EC 2.4.2.1). Catalysed by purine-nucleoside phosphorylase: Mvan_1610.
- Dimethyl sulfone <=> Methanesulfonic acid. Dimethyl sulfone + 2 Reduced FMN + 2 Oxygen <=> Methanesulfonic acid + Formaldehyde + 2 FMN + 2 H2O (R10203, EC 1.14.14.35). Catalysed by dimethylsulfone monooxygenase: Mvan_4860.
- Methanesulfonic acid <=> Sulfite. Methanesulfonic acid + Reduced FMN + Oxygen <=> FMN + Sulfite + H2O + Formaldehyde (R10206, EC 1.14.14.34, 1.14.14.5). Catalysed by FMN reductase: Mvan_4239; alkanesulfonate monooxygenase: Mvan_1200.
- Methanethiol <=> Dimethyl sulfide. S-Adenosyl-L-methionine + Methanethiol <=> S-Adenosyl-L-homocysteine + Dimethyl sulfide (R11546, EC 2.1.1.334). Catalysed by methanethiol S-methyltransferase: Mvan_2947.
- Cob(I)yrinate a,c diamide <=> Adenosyl cobyrinate a,c diamide. Cob(I)yrinate a,c diamide + ATP <=> Adenosyl cobyrinate a,c diamide + Triphosphate (R05220, EC 2.5.1.17). Catalysed by cob(I)alamin adenosyltransferase: Mvan_4325; cob(I)alamin adenosyltransferase: Mvan_2303.
- 1-(5'-Phosphoribosyl)-5-amino-4-imidazolecarboxamide <=> 5-Amino-4-imidazolecarboxyamide. 1-(5'-Phosphoribosyl)-5-amino-4-imidazolecarboxamide + Diphosphate <=> 5-Amino-4-imidazolecarboxyamide + 5-Phospho-alpha-D-ribose 1-diphosphate (R04378, EC 2.4.2.7). Catalysed by adenine phosphoribosyltransferase: Mvan_2586.
- Inosine <=> Hypoxanthine. Inosine + H2O <=> Hypoxanthine + D-Ribose (R01770, EC 3.2.2.1). Catalysed by purine nucleosidase: Mvan_1526.
- Hypoxanthine <=> Deoxyinosine. Deoxyinosine + Orthophosphate <=> Hypoxanthine + 2-Deoxy-D-ribose 1-phosphate (R02748, EC 2.4.2.1). Catalysed by purine-nucleoside phosphorylase: Mvan_1610.
- IMP <=> Hypoxanthine. IMP + Diphosphate <=> Hypoxanthine + 5-Phospho-alpha-D-ribose 1-diphosphate (R01132, EC 2.4.2.8). Catalysed by hypoxanthine phosphoribosyltransferase: Mvan_5377.
- IMP <=> GMP. IMP + Ammonia + NADP+ <=> GMP + NADPH + H+ (R01134, EC 1.7.1.7). Catalysed by GMP reductase: Mvan_3090.
- Dimethylallyl diphosphate <=> tRNA containing 6-isopentenyladenosine. Dimethylallyl diphosphate + tRNA adenine <=> Diphosphate + tRNA containing 6-isopentenyladenosine (R01122, EC 2.5.1.75). Catalysed by tRNA dimethylallyltransferase: Mvan_2434.
- 3-Methyl-2-oxobutanoic acid <=> L-Valine. L-Valine + Pyruvate <=> 3-Methyl-2-oxobutanoic acid + L-Alanine (R01215, EC 2.6.1.66). Catalysed by alanine-synthesizing transaminase: Mvan_0618.
- 3-Methyl-2-oxobutanoic acid <=> [Dihydrolipoyllysine-residue (2-methylpropanoyl)transferase] S-(2-methylpropanoyl)dihydrolipoyllysine. 3-Methyl-2-oxobutanoic acid + Enzyme N6-(lipoyl)lysine <=> [Dihydrolipoyllysine-residue (2-methylpropanoyl)transferase] S-(2-methylpropanoyl)dihydrolipoyllysine + CO2 (R01701, EC 1.2.4.4). Catalysed by 2-oxoisovalerate dehydrogenase E1 component subunit alpha: Mvan_4086; 2-oxoisovalerate dehydrogenase E1 component subunit beta: Mvan_4085.
- 2-Oxobutanoate <=> 2-(alpha-Hydroxypropyl)thiamine diphosphate. 2-Oxobutanoate + Thiamin diphosphate <=> 2-(alpha-Hydroxypropyl)thiamine diphosphate + CO2 (R10996, EC 1.2.4.4). Catalysed by 2-oxoisovalerate dehydrogenase E1 component subunit alpha: Mvan_4086; 2-oxoisovalerate dehydrogenase E1 component subunit beta: Mvan_4085.
- 2-(alpha-Hydroxypropyl)thiamine diphosphate <=> Enzyme N6-(S-propyldihydrolipoyl)lysine. 2-(alpha-Hydroxypropyl)thiamine diphosphate + Enzyme N6-(lipoyl)lysine <=> Enzyme N6-(S-propyldihydrolipoyl)lysine + Thiamin diphosphate (R10997, EC 1.2.4.4). Catalysed by 2-oxoisovalerate dehydrogenase E1 component subunit alpha: Mvan_4086; 2-oxoisovalerate dehydrogenase E1 component subunit beta: Mvan_4085.
- (S)-3-Methyl-2-oxopentanoic acid <=> [Dihydrolipoyllysine-residue (2-methylpropanoyl)transferase] S-(2-methylbutanoyl)dihydrolipoyllysine. (S)-3-Methyl-2-oxopentanoic acid + Enzyme N6-(lipoyl)lysine <=> [Dihydrolipoyllysine-residue (2-methylpropanoyl)transferase] S-(2-methylbutanoyl)dihydrolipoyllysine + CO2 (R04225, EC 1.2.4.4). Catalysed by 2-oxoisovalerate dehydrogenase E1 component subunit alpha: Mvan_4086; 2-oxoisovalerate dehydrogenase E1 component subunit beta: Mvan_4085.
- (S)-2-Methylbutanoyl-CoA <=> [Dihydrolipoyllysine-residue (2-methylpropanoyl)transferase] S-(2-methylbutanoyl)dihydrolipoyllysine. (S)-2-Methylbutanoyl-CoA + Enzyme N6-(dihydrolipoyl)lysine <=> CoA + [Dihydrolipoyllysine-residue (2-methylpropanoyl)transferase] S-(2-methylbutanoyl)dihydrolipoyllysine (R03174, EC 2.3.1.168). Catalysed by 2-oxoisovalerate dehydrogenase E2 component (dihydrolipoyl transacylase): Mvan_4084.
- alpha-D-Glucose <=> D-Fructose (R00878, EC 5.3.1.5). Catalysed by xylose isomerase: Mvan_5294.
- D-Fructose <=> D-Fructose 6-phosphate. ATP + D-Fructose <=> ADP + D-Fructose 6-phosphate (R00760, EC 2.7.1.4). Catalysed by fructokinase: Mvan_4916.
- D-Fructose 1-phosphate <=> Glycerone phosphate. D-Fructose 1-phosphate <=> Glycerone phosphate + D-Glyceraldehyde (R02568, EC 4.1.2.13). Catalysed by fructose-bisphosphate aldolase, class I: Mvan_3341; fructose-bisphosphate aldolase, class II: Mvan_0670.
- D-Fructose 1-phosphate <=> D-Fructose 1,6-bisphosphate. ATP + D-Fructose 1-phosphate <=> ADP + D-Fructose 1,6-bisphosphate (R13203, EC 2.7.1.56). Catalysed by 1-phosphofructokinase: Mvan_0095.
- D-Fructose <=> D-Fructose 1-phosphate. Protein N(pi)-phospho-L-histidine + D-Fructose <=> Protein histidine + D-Fructose 1-phosphate (R03232, EC 2.7.1.202). Catalysed by fructose PTS system EIIBC or EIIC component: Mvan_0094.
- alpha-D-Glucose <=> beta-D-Glucose (R01602, EC 5.1.3.3). Catalysed by aldose 1-epimerase: Mvan_0638.
- beta-D-Glucose <=> beta-D-Glucose 6-phosphate. ATP + beta-D-Glucose <=> ADP + beta-D-Glucose 6-phosphate (R01600, EC 2.7.1.2). Catalysed by glucokinase: Mvan_1251.
- beta-D-Glucose <=> beta-D-Glucose 6-phosphate. Polyphosphate + beta-D-Glucose <=> Polyphosphate + beta-D-Glucose 6-phosphate (R02187, EC 2.7.1.63). Catalysed by polyphosphate glucokinase: Mvan_2462.
- CTP <=> CMP. CTP + H2O <=> CMP + Diphosphate (R00515, EC 3.6.1.9, 3.6.1.-). Catalysed by nucleoside triphosphate diphosphatase: Mvan_4776; nucleoside triphosphate pyrophosphatase: Mvan_1674.
- CMP <=> Cytidine. CMP + H2O <=> Cytidine + Orthophosphate (R00511, EC 3.1.3.5). Catalysed by 5'-nucleotidase: Mvan_2196.
- Cytidine <=> Uridine. Cytidine + H2O <=> Uridine + Ammonia (R01878, EC 3.5.4.5). Catalysed by cytidine deaminase: Mvan_1590.
- Uracil <=> Cytosine. Cytosine + H2O <=> Uracil + Ammonia (R00974, EC 3.5.4.1). Catalysed by cytosine/creatinine deaminase: Mvan_4055.
- CDP <=> CMP. ATP + CMP <=> ADP + CDP (R00512, EC 2.7.4.25). Catalysed by CMP/dCMP kinase: Mvan_3275.
- dCTP <=> dUTP. dCTP + H2O <=> dUTP + Ammonia (R02325, EC 3.5.4.13). Catalysed by dCTP deaminase: Mvan_0589.
- dUDP <=> dUMP. ATP + dUMP <=> ADP + dUDP (R02098, EC 2.7.4.9). Catalysed by dTMP kinase: Mvan_1750.
- Cadaverine <=> 5-Aminopentanal. Cadaverine + H2O + Oxygen <=> 5-Aminopentanal + Ammonia + Hydrogen peroxide (R06740, EC 1.4.3.21). Catalysed by primary-amine oxidase: Mvan_2218, Mvan_3407.
- L-Serine <=> L-Cysteine. L-Serine + Hydrogen sulfide <=> L-Cysteine + H2O (R00891, EC 4.2.1.22). Catalysed by cystathionine beta-synthase: Mvan_4674.
- L-Serine <=> 5,10-Methylenetetrahydromethanopterin. L-Serine + 5,6,7,8-Tetrahydromethanopterin <=> 5,10-Methylenetetrahydromethanopterin + Glycine + H2O (R09099, EC 2.1.2.1). Catalysed by glycine hydroxymethyltransferase: Mvan_4656.
- Chitobiose <=> N-Acetyl-D-glucosamine. Chitobiose + H2O <=> 2 N-Acetyl-D-glucosamine (R00022, EC 3.2.1.52). Catalysed by beta-N-acetylhexosaminidase: Mvan_0256.
- Uroporphyrinogen I <=> Coproporphyrinogen I. Uroporphyrinogen I <=> Coproporphyrinogen I + 4 CO2 (R04972, EC 4.1.1.37). Catalysed by uroporphyrinogen decarboxylase: Mvan_2481.
- Protoporphyrin <=> Magnesium protoporphyrin. ATP + Protoporphyrin + Magnesium cation + H2O <=> ADP + Orthophosphate + Magnesium protoporphyrin + 2 H+ (R03877, EC 6.6.1.1). Catalysed by magnesium chelatase subunit D: Mvan_2302; magnesium chelatase subunit I: Mvan_4854.
- Heme <=> Heme O. Heme + H2O + trans,trans-Farnesyl diphosphate <=> Heme O + Diphosphate (R07411, EC 2.5.1.141). Catalysed by heme o synthase: Mvan_2721.
- Heme O <=> Heme A. Heme O + H2O + 2 Acceptor <=> Heme A + 2 Reduced acceptor (R07412, EC 1.17.99.9). Catalysed by heme a synthase: Mvan_2726.
- Hydroxyproline <=> L-1-Pyrroline-3-hydroxy-5-carboxylate. Hydroxyproline + NAD+ <=> L-1-Pyrroline-3-hydroxy-5-carboxylate + NADH + H+ (R03291, EC 1.5.1.2). Catalysed by pyrroline-5-carboxylate reductase: Mvan_0837.
- Hydroxyproline <=> L-1-Pyrroline-3-hydroxy-5-carboxylate. Hydroxyproline + NADP+ <=> L-1-Pyrroline-3-hydroxy-5-carboxylate + NADPH + H+ (R03293, EC 1.5.1.2). Catalysed by pyrroline-5-carboxylate reductase: Mvan_0837.
- alpha-D-Ribose 1-phosphate <=> D-Ribose 5-phosphate (R01057, EC 5.4.2.2). Catalysed by phosphoglucomutase: Mvan_1950.
- UMP <=> UTP. UTP + H2O <=> UMP + Diphosphate (R00662, EC 3.6.1.9, 3.6.1.-). Catalysed by nucleoside triphosphate diphosphatase: Mvan_4776; nucleoside triphosphate pyrophosphatase: Mvan_1674.
- UMP <=> Uridine. UMP + H2O <=> Uridine + Orthophosphate (R00963, EC 3.1.3.5). Catalysed by 5'-nucleotidase: Mvan_2196.
- UMP <=> Uracil. UMP + Diphosphate <=> Uracil + 5-Phospho-alpha-D-ribose 1-diphosphate (R00966, EC 2.4.2.9). Catalysed by uracil phosphoribosyltransferase: Mvan_1600, Mvan_2976; pyrimidine operon attenuation protein / uracil phosphoribosyltransferase: Mvan_2659.
- Thiamin diphosphate <=> Thiamin monophosphate. Thiamin diphosphate + H2O <=> Thiamin monophosphate + Orthophosphate (R00615, EC 3.6.1.-). Catalysed by ribosome biogenesis GTPase / thiamine phosphate phosphatase: Mvan_1770.
- Thiamin diphosphate <=> Thiamin triphosphate. Thiamin diphosphate + ADP <=> Thiamin triphosphate + AMP (R11319, EC 2.7.4.3). Catalysed by adenylate kinase: Mvan_1348.
- Inositol 1-phosphate <=> myo-Inositol. Inositol 1-phosphate + H2O <=> myo-Inositol + Orthophosphate (R01185, EC 3.1.3.25). Catalysed by myo-inositol-1(or 4)-monophosphatase: Mvan_2463, Mvan_2809.
- myo-Inositol <=> 2,4,6/3,5-Pentahydroxycyclohexanone. myo-Inositol + NAD+ <=> 2,4,6/3,5-Pentahydroxycyclohexanone + NADH + H+ (R01183, EC 1.1.1.18). Catalysed by myo-inositol 2-dehydrogenase / D-chiro-inositol 1-dehydrogenase: Mvan_0387, Mvan_3968, Mvan_4020.
- 2,4,6/3,5-Pentahydroxycyclohexanone <=> 3D-3,5/4-Trihydroxycyclohexane-1,2-dione. 2,4,6/3,5-Pentahydroxycyclohexanone <=> 3D-3,5/4-Trihydroxycyclohexane-1,2-dione + H2O (R02782, EC 4.2.1.44). Catalysed by inosose dehydratase: Mvan_0386, Mvan_3969.
- 3D-3,5/4-Trihydroxycyclohexane-1,2-dione <=> 5-Deoxy-D-glucuronate. 3D-3,5/4-Trihydroxycyclohexane-1,2-dione + H2O <=> 5-Deoxy-D-glucuronate (R08603, EC 3.7.1.22). Catalysed by 3D-(3,5/4)-trihydroxycyclohexane-1,2-dione acylhydrolase (decyclizing): Mvan_4019.
- 5-Deoxy-D-glucuronate <=> 2-Deoxy-5-keto-D-gluconic acid (R08503, EC 5.3.1.30). Catalysed by 5-deoxy-glucuronate isomerase: Mvan_4018.
- 1-Phosphatidyl-D-myo-inositol <=> Phosphatidyl-myo-inositol monomannoside. GDP-D-mannose + 1-Phosphatidyl-D-myo-inositol <=> GDP + Phosphatidyl-myo-inositol monomannoside (R12038, EC 2.4.1.345). Catalysed by phosphatidyl-myo-inositol alpha-mannosyltransferase: Mvan_2562.
- Phosphatidyl-myo-inositol monomannoside <=> Triacylated phosphatidyl-myo-inositol monomannoside. Acyl-CoA + Phosphatidyl-myo-inositol monomannoside <=> CoA + Triacylated phosphatidyl-myo-inositol monomannoside (R12039, EC 2.3.1.265). Catalysed by phosphatidylinositol dimannoside acyltransferase: Mvan_2561.
- Triacylated phosphatidyl-myo-inositol monomannoside <=> Triacylated phosphatidyl-myo-inositol dimannoside. GDP-D-mannose + Triacylated phosphatidyl-myo-inositol monomannoside <=> GDP + Triacylated phosphatidyl-myo-inositol dimannoside (R12041, EC 2.4.1.346). Catalysed by phosphatidyl-myo-inositol dimannoside synthase: Mvan_3550.
- Triacylated phosphatidyl-myo-inositol dimannoside <=> Triacylated phosphatidyl-myo-inositol trimannoside. GDP-D-mannose + Triacylated phosphatidyl-myo-inositol dimannoside <=> GDP + Triacylated phosphatidyl-myo-inositol trimannoside (R11994, EC 2.4.1.-). Catalysed by alpha-1,6-mannosyltransferase: Mvan_3033.
- Phosphatidyl-myo-inositol monomannoside <=> Phosphatidyl-myo-inositol dimannoside. GDP-D-mannose + Phosphatidyl-myo-inositol monomannoside <=> GDP + Phosphatidyl-myo-inositol dimannoside (R12040, EC 2.4.1.346). Catalysed by phosphatidyl-myo-inositol dimannoside synthase: Mvan_3550.
- Phosphatidyl-myo-inositol dimannoside <=> Triacylated phosphatidyl-myo-inositol dimannoside. Acyl-CoA + Phosphatidyl-myo-inositol dimannoside <=> CoA + Triacylated phosphatidyl-myo-inositol dimannoside (R12042, EC 2.3.1.265). Catalysed by phosphatidylinositol dimannoside acyltransferase: Mvan_2561.
- Menaquinone <=> Menaquinol. Menaquinone + H+ + NADH <=> Menaquinol + NAD+ (R02964, EC 1.6.5.2). Catalysed by NAD(P)H dehydrogenase (quinone): Mvan_2126.
- 2-Polyprenyl-6-methoxy-1,4-benzoquinone <=> 2-Polyprenyl-3-methyl-6-methoxy-1,4-benzoquinone. 2-Polyprenyl-6-methoxy-1,4-benzoquinone + S-Adenosyl-L-methionine <=> 2-Polyprenyl-3-methyl-6-methoxy-1,4-benzoquinone + S-Adenosyl-L-homocysteine (R08774). Catalysed by demethylmenaquinone methyltransferase / 2-methoxy-6-polyprenyl-1,4-benzoquinol methylase: Mvan_0983.
- Links Ubiquinol and Ubiquinone. 2 Ubiquinol + Oxygen + 4 H+ <=> 2 Ubiquinone + 2 H2O + 4 H+ (R11325, EC 7.1.1.7). Catalysed by cytochrome bd ubiquinol oxidase subunit I: Mvan_2830; cytochrome bd ubiquinol oxidase subunit II: Mvan_2829.
- meso-2,6-Diaminoheptanedioate <=> UDP-N-acetylmuramoyl-L-alanyl-gamma-D-glutamyl-meso-2,6-diaminopimelate. ATP + UDP-N-acetylmuramoyl-L-alanyl-D-glutamate + meso-2,6-Diaminoheptanedioate <=> ADP + Orthophosphate + UDP-N-acetylmuramoyl-L-alanyl-gamma-D-glutamyl-meso-2,6-diaminopimelate (R02788, EC 6.3.2.13). Catalysed by UDP-N-acetylmuramoyl-L-alanyl-D-glutamate--2,6-diaminopimelate ligase: Mvan_3528.
- UDP-N-acetylmuramoyl-L-alanyl-gamma-D-glutamyl-meso-2,6-diaminopimelate <=> UDP-N-acetylmuramoyl-L-alanyl-D-glutamyl-6-carboxy-L-lysyl-D-alanyl-D-alanine. ATP + UDP-N-acetylmuramoyl-L-alanyl-gamma-D-glutamyl-meso-2,6-diaminopimelate + D-Alanyl-D-alanine <=> ADP + Orthophosphate + UDP-N-acetylmuramoyl-L-alanyl-D-glutamyl-6-carboxy-L-lysyl-D-alanyl-D-alanine (R04617, EC 6.3.2.10). Catalysed by UDP-N-acetylmuramoyl-tripeptide--D-alanyl-D-alanine ligase: Mvan_3527.
- UDP-N-acetylmuramoyl-L-alanyl-D-glutamyl-6-carboxy-L-lysyl-D-alanyl-D-alanine <=> Undecaprenyl-diphospho-N-acetylmuramoyl-L-alanyl-D-glutamyl-meso-2,6-diaminopimeloyl-D-alanyl-D-alanine. UDP-N-acetylmuramoyl-L-alanyl-D-glutamyl-6-carboxy-L-lysyl-D-alanyl-D-alanine + di-trans,poly-cis-Undecaprenyl phosphate <=> UMP + Undecaprenyl-diphospho-N-acetylmuramoyl-L-alanyl-D-glutamyl-meso-2,6-diaminopimeloyl-D-alanyl-D-alanine (R05630, EC 2.7.8.13). Catalysed by phospho-N-acetylmuramoyl-pentapeptide-transferase: Mvan_3526.
- Undecaprenyl-diphospho-N-acetylmuramoyl-L-alanyl-D-glutamyl-meso-2,6-diaminopimeloyl-D-alanyl-D-alanine <=> Undecaprenyl-diphospho-N-acetylmuramoyl-(N-acetylglucosamine)-L-alanyl-D-glutamyl-meso-2,6-diaminopimeloyl-D-alanyl-D-alanine. Undecaprenyl-diphospho-N-acetylmuramoyl-L-alanyl-D-glutamyl-meso-2,6-diaminopimeloyl-D-alanyl-D-alanine + UDP-N-acetyl-alpha-D-glucosamine <=> Undecaprenyl-diphospho-N-acetylmuramoyl-(N-acetylglucosamine)-L-alanyl-D-glutamyl-meso-2,6-diaminopimeloyl-D-alanyl-D-alanine + UDP (R05032, EC 2.4.1.227). Catalysed by UDP-N-acetylglucosamine--N-acetylmuramyl-(pentapeptide) pyrophosphoryl-undecaprenol N-acetylglucosamine transferase: Mvan_3523.
- UDP-glucose <=> D-Glucose 1-phosphate. UDP-glucose + H2O <=> UMP + D-Glucose 1-phosphate (R00287, EC 3.6.1.9). Catalysed by nucleoside triphosphate diphosphatase: Mvan_4776.
- Sucrose <=> D-Glucose + D-Fructose. Sucrose + H2O <=> D-Fructose + D-Glucose (R00801, EC 3.2.1.20). Catalysed by alpha-glucosidase: Mvan_2546.
- alpha,alpha-Trehalose <=> D-Glucose. alpha,alpha-Trehalose + H2O <=> 2 D-Glucose (R00010, EC 3.2.1.28). Catalysed by alpha,alpha-trehalase: Mvan_4107; alpha,alpha-trehalase: Mvan_3877.
- UDP-glucose <=> alpha,alpha'-Trehalose 6-phosphate. UDP-glucose + alpha-D-Glucose 6-phosphate <=> UDP + alpha,alpha'-Trehalose 6-phosphate (R02737, EC 2.4.1.15). Catalysed by trehalose 6-phosphate synthase: Mvan_5192.
- alpha,alpha'-Trehalose 6-phosphate <=> alpha,alpha-Trehalose. alpha,alpha'-Trehalose 6-phosphate + H2O <=> alpha,alpha-Trehalose + Orthophosphate (R02778, EC 3.1.3.12). Catalysed by trehalose 6-phosphate phosphatase: Mvan_5313.
- Cellulose <=> Cellodextrin. Cellulose + H2O <=> Cellulose + Cellodextrin (R11307, EC 3.2.1.4). Catalysed by endoglucanase: Mvan_5837.
- Cellodextrin <=> Cellobiose (R11308, EC 3.2.1.4). Catalysed by endoglucanase: Mvan_5837.
- D-Glucuronolactone <=> D-Glucarate. D-Glucuronolactone + NAD+ + 2 H2O <=> D-Glucarate + NADH + H+ (R02957, EC 1.2.1.3). Catalysed by aldehyde dehydrogenase (NAD+): Mvan_0105, Mvan_0240, Mvan_0904, Mvan_2005, Mvan_2226, Mvan_2878, Mvan_4156, Mvan_4953, Mvan_5157.

This pathway is Metabolic pathways - Mycolicibacterium vanbaalenii.
KEGG pathway mva01100
